blankName (saracardoso/Metabolic_Models): Arachidonic acid metabolism
Organism: Homo sapiens
118 reactions and 107 genes.

1. MAR00931, EC 1.14.14.1
   arachidonate + H+ + NADPH + O2 => 7-HETE + H2O + NADP+  (cytosol)
   Genes: CYP3A43 or CYP2D6 or CYP3A5 or CYP2C18 or CYP2E1 or CYP2J2 or CYP19A1 or CYP1B1 or CYP2C9 or CYP2C8 or CYP1A1 or CYP1A2 or CYP4B1 or CYP2U1 or CYP3A4 or CYP3A7 or CYP2C19 or CYP2S1 or CYP4F11 or CYP4Z1 or CYP4F12 or CYP4X1 or CYP4F8 or CYP2B6 or CYP2F1 or CYP2A13 or CYP2A7 or CYP2A6 or CYP3A7-CYP3A51P

2. MAR00932, EC 1.14.14.1
   arachidonate + H+ + NADPH + O2 => 8-HETE + H2O + NADP+  (cytosol)
   Genes: CYP3A43 or CYP2D6 or CYP3A5 or CYP2C18 or CYP2E1 or CYP2J2 or CYP19A1 or CYP1B1 or CYP2C9 or CYP2C8 or CYP1A1 or CYP1A2 or CYP4B1 or CYP2U1 or CYP3A4 or CYP3A7 or CYP2C19 or CYP2S1 or CYP4F11 or CYP4Z1 or CYP4F12 or CYP4X1 or CYP4F8 or CYP2B6 or CYP2F1 or CYP2A13 or CYP2A7 or CYP2A6 or CYP3A7-CYP3A51P

3. MAR00933, EC 1.14.14.1
   arachidonate + H+ + NADPH + O2 => 9-HETE + H2O + NADP+  (cytosol)
   Genes: CYP3A43 or CYP2D6 or CYP3A5 or CYP2C18 or CYP2E1 or CYP2J2 or CYP19A1 or CYP1B1 or CYP2C9 or CYP2C8 or CYP1A1 or CYP1A2 or CYP4B1 or CYP2U1 or CYP3A4 or CYP3A7 or CYP2C19 or CYP2S1 or CYP4F11 or CYP4Z1 or CYP4F12 or CYP4X1 or CYP4F8 or CYP2B6 or CYP2F1 or CYP2A13 or CYP2A7 or CYP2A6 or CYP3A7-CYP3A51P

4. MAR00934, EC 1.14.14.1
   arachidonate + H+ + NADPH + O2 => 10-HETE + H2O + NADP+  (cytosol)
   Genes: CYP3A43 or CYP2D6 or CYP3A5 or CYP2C18 or CYP2E1 or CYP2J2 or CYP19A1 or CYP1B1 or CYP2C9 or CYP2C8 or CYP1A1 or CYP1A2 or CYP4B1 or CYP2U1 or CYP3A4 or CYP3A7 or CYP2C19 or CYP2S1 or CYP4F11 or CYP4Z1 or CYP4F12 or CYP4X1 or CYP4F8 or CYP2B6 or CYP2F1 or CYP2A13 or CYP2A7 or CYP2A6 or CYP3A7-CYP3A51P

5. MAR00935, EC 1.14.14.1
   arachidonate + H+ + NADPH + O2 => 11-HETE + H2O + NADP+  (cytosol)
   Genes: CYP3A43 or CYP2D6 or CYP3A5 or CYP2C18 or CYP2E1 or CYP2J2 or CYP19A1 or CYP1B1 or CYP2C9 or CYP2C8 or CYP1A1 or CYP1A2 or CYP4B1 or CYP2U1 or CYP3A4 or CYP3A7 or CYP2C19 or CYP2S1 or CYP4F11 or CYP4Z1 or CYP4F12 or CYP4X1 or CYP4F8 or CYP2B6 or CYP2F1 or CYP2A13 or CYP2A7 or CYP2A6 or CYP3A7-CYP3A51P

6. MAR00936, EC 1.14.14.1
   arachidonate + H+ + NADPH + O2 => 13-HETE + H2O + NADP+  (cytosol)
   Genes: CYP3A43 or CYP2D6 or CYP3A5 or CYP2C18 or CYP2E1 or CYP2J2 or CYP19A1 or CYP1B1 or CYP2C9 or CYP2C8 or CYP1A1 or CYP1A2 or CYP4B1 or CYP2U1 or CYP3A4 or CYP3A7 or CYP2C19 or CYP2S1 or CYP4F11 or CYP4Z1 or CYP4F12 or CYP4X1 or CYP4F8 or CYP2B6 or CYP2F1 or CYP2A13 or CYP2A7 or CYP2A6 or CYP3A7-CYP3A51P

7. MAR00937, EC 1.14.14.1
   arachidonate + H+ + NADPH + O2 => 16(R)-HETE + H2O + NADP+  (cytosol)
   Genes: CYP3A43 or CYP2D6 or CYP3A5 or CYP2C18 or CYP2E1 or CYP2J2 or CYP19A1 or CYP1B1 or CYP2C9 or CYP2C8 or CYP1A1 or CYP1A2 or CYP4B1 or CYP2U1 or CYP3A4 or CYP3A7 or CYP2C19 or CYP2S1 or CYP4F11 or CYP4Z1 or CYP4F12 or CYP4X1 or CYP4F8 or CYP2B6 or CYP2F1 or CYP2A13 or CYP2A7 or CYP2A6
   KEGG R07054; MetaNetX MNXR110764

8. MAR00938, EC 1.14.14.1
   arachidonate + H+ + NADPH + O2 => 17-HETE + H2O + NADP+  (cytosol)
   Genes: CYP3A43 or CYP2D6 or CYP3A5 or CYP2C18 or CYP2E1 or CYP2J2 or CYP19A1 or CYP1B1 or CYP2C9 or CYP2C8 or CYP1A1 or CYP1A2 or CYP4B1 or CYP2U1 or CYP3A4 or CYP3A7 or CYP2C19 or CYP2S1 or CYP4F11 or CYP4Z1 or CYP4F12 or CYP4X1 or CYP4F8 or CYP2B6 or CYP2F1 or CYP2A13 or CYP2A7 or CYP2A6 or CYP3A7-CYP3A51P

9. MAR00939, EC 1.14.14.1
   arachidonate + H+ + NADPH + O2 => 18-HETE + H2O + NADP+  (cytosol)
   Genes: CYP3A43 or CYP2D6 or CYP3A5 or CYP2C18 or CYP2E1 or CYP2J2 or CYP19A1 or CYP1B1 or CYP2C9 or CYP2C8 or CYP1A1 or CYP1A2 or CYP4B1 or CYP2U1 or CYP3A4 or CYP3A7 or CYP2C19 or CYP2S1 or CYP4F11 or CYP4Z1 or CYP4F12 or CYP4X1 or CYP4F8 or CYP2B6 or CYP2F1 or CYP2A13 or CYP2A7 or CYP2A6 or CYP3A7-CYP3A51P

10. MAR00940, EC 1.14.14.1
   arachidonate + H+ + NADPH + O2 => 19(S)-HETE + H2O + NADP+  (cytosol)
   Genes: CYP3A43 or CYP2D6 or CYP3A5 or CYP2C18 or CYP2E1 or CYP2J2 or CYP19A1 or CYP1B1 or CYP2C9 or CYP2C8 or CYP1A1 or CYP1A2 or CYP4B1 or CYP2U1 or CYP3A4 or CYP3A7 or CYP2C19 or CYP2S1 or CYP4F11 or CYP4Z1 or CYP4F12 or CYP4X1 or CYP4F8 or CYP2B6 or CYP2F1 or CYP2A13 or CYP2A7 or CYP2A6
   KEGG R07046; MetaNetX MNXR110756

11. MAR00941, EC 1.14.15.3
   arachidonate + H+ + NADPH + O2 => 20-hydroxy-arachidonate + H2O + NADP+  (cytosol)
   Genes: CYP4A22 or CYP4A11
   KEGG R07041; MetaNetX MNXR110751 Closed in the default model.

12. MAR00942, EC 1.14.14.1
   arachidonate + H+ + NADPH + O2 => 5,6-EET + H2O + NADP+  (cytosol)
   Genes: CYP3A43 or CYP2D6 or CYP3A5 or CYP2C18 or CYP2E1 or CYP2J2 or CYP19A1 or CYP1B1 or CYP2C9 or CYP2C8 or CYP1A1 or CYP1A2 or CYP4B1 or CYP2U1 or CYP3A4 or CYP3A7 or CYP2C19 or CYP2S1 or CYP4F11 or CYP4Z1 or CYP4F12 or CYP4X1 or CYP4F8 or CYP2B6 or CYP2F1 or CYP2A13 or CYP2A7 or CYP2A6
   KEGG R07052; MetaNetX MNXR110762 Closed in the default model.

13. MAR00945, EC 3.3.2.9, 3.3.2.10
   5,6-EET + H2O => 5,6-DHET  (cytosol)
   Genes: EPHX2 or EPHX1
   KEGG R07111; MetaNetX MNXR110819

14. MAR00943, EC 1.14.14.1
   arachidonate + FADH2 + O2 => 5,6-EET + FAD + H2O  (cytosol)
   Genes: CYP3A43 or CYP2D6 or CYP3A5 or CYP2C18 or CYP2E1 or CYP2J2 or CYP19A1 or CYP1B1 or CYP2C9 or CYP2C8 or CYP1A1 or CYP1A2 or CYP4B1 or CYP2U1 or CYP3A4 or CYP3A7 or CYP2C19 or CYP2S1 or CYP4F11 or CYP4Z1 or CYP4F12 or CYP4X1 or CYP4F8 or CYP2B6 or CYP2F1 or CYP2A13 or CYP2A7 or CYP2A6 or CYP3A7-CYP3A51P
   Evidence: PMID 8651708
   MetaNetX MNXR103862 Closed in the default model.

15. MAR00944, EC 1.14.14.1
   arachidonate + FADH2 + O2 => 5,6-EET + FAD + H2O  (endoplasmic reticulum)
   Genes: CYP3A43 or CYP2D6 or CYP3A5 or CYP2C18 or CYP2E1 or CYP2J2 or CYP19A1 or CYP1B1 or CYP2C9 or CYP2C8 or CYP1A1 or CYP1A2 or CYP4B1 or CYP2U1 or CYP3A4 or CYP3A7 or CYP2C19 or CYP2S1 or CYP4F11 or CYP4Z1 or CYP4F12 or CYP4X1 or CYP4F8 or CYP2B6 or CYP2F1 or CYP2A13 or CYP2A7 or CYP2A6 or CYP3A7-CYP3A51P
   Evidence: PMID 8651708
   MetaNetX MNXR103862

16. MAR00946, EC 1.14.14.1
   arachidonate + H+ + NADPH + O2 => 8,9-EET + H2O + NADP+  (cytosol)
   Genes: CYP3A43 or CYP2D6 or CYP3A5 or CYP2C18 or CYP2E1 or CYP2J2 or CYP19A1 or CYP1B1 or CYP2C9 or CYP2C8 or CYP1A1 or CYP1A2 or CYP4B1 or CYP2U1 or CYP3A4 or CYP3A7 or CYP2C19 or CYP2S1 or CYP4F11 or CYP4Z1 or CYP4F12 or CYP4X1 or CYP4F8 or CYP2B6 or CYP2F1 or CYP2A13 or CYP2A7 or CYP2A6
   KEGG R07051; MetaNetX MNXR110761 Closed in the default model.

17. MAR00949, EC 3.3.2.9, 3.3.2.10
   8,9-EET + H2O => 8,9-DHET  (cytosol)
   Genes: EPHX2 or EPHX1
   KEGG R07110; MetaNetX MNXR110818

18. MAR00947, EC 1.14.14.1
   arachidonate + FADH2 + O2 => 8,9-EET + FAD + H2O  (cytosol)
   Genes: CYP3A43 or CYP2D6 or CYP3A5 or CYP2C18 or CYP2E1 or CYP2J2 or CYP19A1 or CYP1B1 or CYP2C9 or CYP2C8 or CYP1A1 or CYP1A2 or CYP4B1 or CYP2U1 or CYP3A4 or CYP3A7 or CYP2C19 or CYP2S1 or CYP4F11 or CYP4Z1 or CYP4F12 or CYP4X1 or CYP4F8 or CYP2B6 or CYP2F1 or CYP2A13 or CYP2A7 or CYP2A6 or CYP3A7-CYP3A51P
   Evidence: PMID 8651708
   MetaNetX MNXR103864 Closed in the default model.

19. MAR00948, EC 1.14.14.1
   arachidonate + FADH2 + O2 => 8,9-EET + FAD + H2O  (endoplasmic reticulum)
   Genes: CYP3A43 or CYP2D6 or CYP3A5 or CYP2C18 or CYP2E1 or CYP2J2 or CYP19A1 or CYP1B1 or CYP2C9 or CYP2C8 or CYP1A1 or CYP1A2 or CYP4B1 or CYP2U1 or CYP3A4 or CYP3A7 or CYP2C19 or CYP2S1 or CYP4F11 or CYP4Z1 or CYP4F12 or CYP4X1 or CYP4F8 or CYP2B6 or CYP2F1 or CYP2A13 or CYP2A7 or CYP2A6 or CYP3A7-CYP3A51P
   Evidence: PMID 8651708
   MetaNetX MNXR103864

20. MAR00950, EC 1.14.14.1
   arachidonate + H+ + NADPH + O2 => 11,12-EET + H2O + NADP+  (cytosol)
   Genes: CYP3A43 or CYP2D6 or CYP3A5 or CYP2C18 or CYP2E1 or CYP2J2 or CYP19A1 or CYP1B1 or CYP2C9 or CYP2C8 or CYP1A1 or CYP1A2 or CYP4B1 or CYP2U1 or CYP3A4 or CYP3A7 or CYP2C19 or CYP2S1 or CYP4F11 or CYP4Z1 or CYP4F12 or CYP4X1 or CYP4F8 or CYP2B6 or CYP2F1 or CYP2A13 or CYP2A7 or CYP2A6
   KEGG R07050; MetaNetX MNXR110760 Closed in the default model.

21. MAR00953, EC 3.3.2.9, 3.3.2.10
   11,12-EET + H2O => 11,12-DHET  (cytosol)
   Genes: EPHX2 or EPHX1
   KEGG R07109; MetaNetX MNXR110817

22. MAR01065, EC 1.1.1.35, 1.3.3.6, 2.3.1.154, 2.3.1.16, 3.1.2.2, 4.2.1.17, 5.1.99.4, 6.2.1.-
   11,12-EET + ATP + CoA + 2 H2O + NAD+ + O2 => 9,10-epoxy-(6Z,12Z)-octadecadienoic acid + acetyl-CoA + AMP + H2O2 + NADH + PPi  (cytosol)
   Genes: ACAA1 or HSD17B10 or HADHA or ACOX3 or ACOT7 or ACOT8 or ACOT2 or ECHS1 or SLC27A1 or HSD17B4 or BAAT or HADHB or HADH or SLC27A2 or SLC27A3 or AASDH or ACOX1 or ACSF2 or SLC27A4 or ACAA2 or ACSF3 or ACOT4 or ACOT1 or AMACR

23. MAR01066, EC 1.1.1.35, 1.3.3.6, 2.3.1.154, 2.3.1.16, 3.1.2.2, 4.2.1.17, 5.1.99.4, 6.2.1.-
   9,10-epoxy-(6Z,12Z)-octadecadienoic acid + ATP + CoA + 2 H2O + NAD+ + O2 => 7,8-epoxy-(4Z,10Z)-hexadecadienoic acid + acetyl-CoA + AMP + 2 H+ + H2O2 + NADH + PPi  (cytosol)
   Genes: ACAA1 or HSD17B10 or HADHA or ACOX3 or ACOT7 or ACOT8 or ACOT2 or ECHS1 or SLC27A1 or HSD17B4 or BAAT or HADHB or HADH or SLC27A2 or SLC27A3 or AASDH or ACOX1 or ACSF2 or SLC27A4 or ACAA2 or ACSF3 or ACOT4 or ACOT1 or AMACR

24. MAR01067, EC 1.1.1.35, 1.3.3.6, 2.3.1.154, 2.3.1.16, 3.1.2.2, 4.2.1.17, 5.1.99.4, 6.2.1.-
   7,8-epoxy-(4Z,10Z)-hexadecadienoic acid + ATP + CoA + 2 H2O + NAD+ + O2 => 5,6-epoxy-(8Z)-tetradecenoic acid + acetyl-CoA + AMP + H2O2 + NADH + PPi  (cytosol)
   Genes: ACAA1 or HSD17B10 or HADHA or ACOX3 or ACOT7 or ACOT8 or ACOT2 or ECHS1 or SLC27A1 or HSD17B4 or BAAT or HADHB or HADH or SLC27A2 or SLC27A3 or AASDH or ACOX1 or ACSF2 or SLC27A4 or ACAA2 or ACSF3 or ACOT4 or ACOT1 or AMACR

25. MAR00951, EC 1.14.14.1
   arachidonate + FADH2 + O2 => 11,12-EET + FAD + H2O  (cytosol)
   Genes: CYP3A43 or CYP2D6 or CYP3A5 or CYP2C18 or CYP2E1 or CYP2J2 or CYP19A1 or CYP1B1 or CYP2C9 or CYP2C8 or CYP1A1 or CYP1A2 or CYP4B1 or CYP2U1 or CYP3A4 or CYP3A7 or CYP2C19 or CYP2S1 or CYP4F11 or CYP4Z1 or CYP4F12 or CYP4X1 or CYP4F8 or CYP2B6 or CYP2F1 or CYP2A13 or CYP2A7 or CYP2A6 or CYP3A7-CYP3A51P
   Evidence: PMID 8651708
   MetaNetX MNXR103863 Closed in the default model.

26. MAR00954, EC 1.14.14.1
   arachidonate + H+ + NADPH + O2 => 14,15-EET + H2O + NADP+  (cytosol)
   Genes: CYP3A43 or CYP2D6 or CYP3A5 or CYP2C18 or CYP2E1 or CYP2J2 or CYP19A1 or CYP1B1 or CYP2C9 or CYP2C8 or CYP1A1 or CYP1A2 or CYP4B1 or CYP2U1 or CYP3A4 or CYP3A7 or CYP2C19 or CYP2S1 or CYP4F11 or CYP4Z1 or CYP4F12 or CYP4X1 or CYP4F8 or CYP2B6 or CYP2F1 or CYP2A13 or CYP2A7 or CYP2A6
   KEGG R07048; MetaNetX MNXR110758 Closed in the default model.

27. MAR00957, EC 3.3.2.9, 3.3.2.10
   14,15-EET + H2O => 14,15-DHET  (cytosol)
   Genes: EPHX2 or EPHX1
   KEGG R07108; MetaNetX MNXR110816

28. MAR01068, EC 1.1.1.35, 1.3.3.6, 2.3.1.154, 2.3.1.16, 3.1.2.2, 4.2.1.17, 5.1.99.4, 6.2.1.-
   14,15-EET + ATP + CoA + 2 H2O + NAD+ + O2 => 12,13-epoxy-(6Z,9Z)-octadecadienoic acid + acetyl-CoA + AMP + H2O2 + NADH + PPi  (cytosol)
   Genes: ACAA1 or HSD17B10 or HADHA or ACOX3 or ACOT7 or ACOT8 or ACOT2 or ECHS1 or SLC27A1 or HSD17B4 or BAAT or HADHB or HADH or SLC27A2 or SLC27A3 or AASDH or ACOX1 or ACSF2 or SLC27A4 or ACAA2 or ACSF3 or ACOT4 or ACOT1 or AMACR

29. MAR01069, EC 1.1.1.35, 1.3.3.6, 2.3.1.154, 2.3.1.16, 3.1.2.2, 4.2.1.17, 5.1.99.4, 6.2.1.-
   12,13-epoxy-(6Z,9Z)-octadecadienoic acid + ATP + CoA + 2 H2O + NAD+ + O2 => 10,11-epoxy-(4Z,7Z)-hexadecadienoic acid + acetyl-CoA + AMP + 2 H+ + H2O2 + NADH + PPi  (cytosol)
   Genes: ACAA1 or HSD17B10 or HADHA or ACOX3 or ACOT7 or ACOT8 or ACOT2 or ECHS1 or SLC27A1 or HSD17B4 or BAAT or HADHB or HADH or SLC27A2 or SLC27A3 or AASDH or ACOX1 or ACSF2 or SLC27A4 or ACAA2 or ACSF3 or ACOT4 or ACOT1 or AMACR

30. MAR01070, EC 1.1.1.35, 1.3.3.6, 2.3.1.154, 2.3.1.16, 3.1.2.2, 4.2.1.17, 5.1.99.4, 6.2.1.-
   10,11-epoxy-(4Z,7Z)-hexadecadienoic acid + ATP + CoA + H+ + 2 H2O + NAD+ + O2 => 8,9-epoxy-(5Z)-tetradecenoic acid + acetyl-CoA + AMP + H2O2 + NADH + PPi  (cytosol)
   Genes: ACAA1 or HSD17B10 or HADHA or ACOX3 or ACOT7 or ACOT8 or ACOT2 or ECHS1 or SLC27A1 or HSD17B4 or BAAT or HADHB or HADH or SLC27A2 or SLC27A3 or AASDH or ACOX1 or ACSF2 or SLC27A4 or ACAA2 or ACSF3 or ACOT4 or ACOT1 or AMACR

31. MAR00955, EC 1.14.14.1
   arachidonate + FADH2 + O2 => 14,15-EET + FAD + H2O  (cytosol)
   Genes: CYP3A43 or CYP2D6 or CYP3A5 or CYP2C18 or CYP2E1 or CYP2J2 or CYP19A1 or CYP1B1 or CYP2C9 or CYP2C8 or CYP1A1 or CYP1A2 or CYP4B1 or CYP2U1 or CYP3A4 or CYP3A7 or CYP2C19 or CYP2S1 or CYP4F11 or CYP4Z1 or CYP4F12 or CYP4X1 or CYP4F8 or CYP2B6 or CYP2F1 or CYP2A13 or CYP2A7 or CYP2A6 or CYP3A7-CYP3A51P
   Evidence: PMID 8651708
   MetaNetX MNXR103865 Closed in the default model.

32. MAR00956, EC 1.14.14.1
   arachidonate + FADH2 + O2 => 14,15-EET + FAD + H2O  (endoplasmic reticulum)
   Genes: CYP3A43 or CYP2D6 or CYP3A5 or CYP2C18 or CYP2E1 or CYP2J2 or CYP19A1 or CYP1B1 or CYP2C9 or CYP2C8 or CYP1A1 or CYP1A2 or CYP4B1 or CYP2U1 or CYP3A4 or CYP3A7 or CYP2C19 or CYP2S1 or CYP4F11 or CYP4Z1 or CYP4F12 or CYP4X1 or CYP4F8 or CYP2B6 or CYP2F1 or CYP2A13 or CYP2A7 or CYP2A6 or CYP3A7-CYP3A51P
   Evidence: PMID 8651708
   MetaNetX MNXR103865

33. MAR00958, EC 1.13.11.34
   arachidonate + O2 => 5(S)-HPETE  (cytosol)
   Genes: ALOX5
   Evidence: PMID 3118366, 3164719, 3006030
   KEGG R01595; MetaNetX MNXR124874

34. MAR00959, EC 1.13.11.34
   5(S)-HPETE => H2O + leukotriene A4  (cytosol)
   Genes: ALOX5
   Evidence: PMID 3164719, 3118366, 3006030
   KEGG R03058; MetaNetX MNXR107920 Closed in the default model.

35. MAR00960, EC 1.11.1.9
   5(S)-HPETE + 2 GSH => 5(S)-HETE + GSSG + H2O  (cytosol)
   Genes: GPX7 or PRDX6 or GPX8 or GPX4 or GPX2 or GPX6 or GPX3 or GPX5 or GPX1
   KEGG R07034; MetaNetX MNXR110745 Closed in the default model.

36. MAR00961, EC 1.13.11.31
   5(S)-HETE + 2 H+ + O2 => H2O + leukotriene B4  (cytosol)
   Genes: ALOX12
   Evidence: PMID 1326548, 7929234
   MetaNetX MNXR103948 Closed in the default model.

37. Carbonyl Reductase (NADPH) (MAR03886), EC 1.1.1.184
   leukotriene B4 + NADP+ <=> 5-oxo-12-HETE + H+ + NADPH  (cytosol)
   Genes: CBR1 or CBR3
   Evidence: PMID 1326548, 7929234
   MetaNetX MNXR103916

38. MAR00979
   5-oxo-12-HETE <=> 5-oxo-6-trans-LTB4  (cytosol)
   Evidence: PMID 1326548, 7929234
   MetaNetX MNXR103915

39. MAR00980, EC 1.1.1.184
   5,12-DiHETE + NADP+ <=> 5-oxo-12-HETE + H+ + NADPH  (cytosol)
   Genes: DHRS4 or CBR1 or CBR3
   Evidence: PMID 7929234, 1326548
   MetaNetX MNXR103916

40. Leukotriene-B4 20-Monooxygenase (MAR03909), EC 1.14.13.30
   H+ + leukotriene B4 + NADPH + O2 => 5,12,20-TriHETE + H2O + NADP+  (cytosol)
   Evidence: PMID 10224163, 2377602, 9837935
   MetaNetX MNXR103940

41. MAR00969, EC 1.14.13.30
   5(S)-HETE + H+ + NADPH + O2 => 20-hydroxy-5S-HETE + H2O + NADP+  (cytosol)
   Genes: CYP4F11 or CYP4F22 or CYP4F2 or CYP4F8 or CYP4F3
   Evidence: PMID 7929234, 1326548
   MetaNetX MNXR103917

42. MAR00971, EC 1.13.11.34
   5(S)-HETE + 2 H+ + O2 => 5,15-DiHETE + H2O  (cytosol)
   Genes: ALOX5
   Evidence: PMID 1326548, 7929234
   MetaNetX MNXR103918

43. MAR00973, EC 1.1.1.184
   5(S)-HETE + NADP+ <=> 5-oxo-ETE + H+ + NADPH  (cytosol)
   Genes: DHRS4 or CBR1 or CBR3
   Evidence: PMID 1326548, 7929234
   MetaNetX MNXR103919

44. MAR00976, EC 1.13.11.31
   5-oxo-ETE + 2 H+ + O2 => 5-oxo-12-HETE + H2O  (cytosol)
   Genes: ALOX12
   Evidence: PMID 7929234, 1326548
   MetaNetX MNXR103949 Closed in the default model.

45. Arachidonate 12-Lipoxygenase (MAR03932), EC 1.13.11.31
   2 5-oxo-ETE + O2 => 2 5-oxo-12-HETE  (cytosol)
   Genes: ALOX12
   Evidence: PMID 1326548, 7929234
   MetaNetX MNXR103949

46. MAR00963, EC 1.11.1.9
   5(S)-HPETE + 2 GSH => 5(S)-HETE + GSSG + H2O  (mitochondria)
   Genes: GPX7 or PRDX6 or GPX8 or GPX4 or GPX2 or GPX6 or GPX3 or GPX5 or GPX1
   KEGG R07034; MetaNetX MNXR110745

47. MAR00964, EC 1.13.11.31
   5(S)-HETE + 2 H+ + O2 => H2O + leukotriene B4  (mitochondria)
   Genes: ALOX12
   Evidence: PMID 1326548, 7929234
   MetaNetX MNXR103948 Closed in the default model.

48. Carbonyl Reductase (NADPH) (MAR03887), EC 1.1.1.184
   leukotriene B4 + NADP+ <=> H+ + NADPH + 5-oxo-12-HETE  (mitochondria)
   Genes: DHRS4
   Evidence: PMID 1326548, 7929234
   MetaNetX MNXR103916

49. Carbonyl Reductase (NADPH) (MAR03894), EC 1.1.1.184
   5(S)-HETE + NADP+ <=> H+ + NADPH + 5-oxo-ETE  (mitochondria)
   Genes: DHRS4
   Evidence: PMID 1326548, 7929234
   MetaNetX MNXR103919

50. Arachidonate 12-Lipoxygenase (MAR03934), EC 1.13.11.31
   O2 + 2 5-oxo-ETE => 2 5-oxo-12-HETE  (mitochondria)
   Evidence: PMID 1326548, 7929234
   MetaNetX MNXR103949

51. MAR00967, EC 1.13.11.31
   5(S)-HETE + 2 H+ + O2 => H2O + leukotriene B4  (endoplasmic reticulum)
   Genes: ALOX12
   Evidence: PMID 1326548, 7929234
   MetaNetX MNXR103948 Closed in the default model.

52. MAR00981, EC 1.14.13.30
   5,12-DiHETE + H+ + NADPH + O2 => 5,12,20-TriHETE + H2O + NADP+  (cytosol)
   Genes: CYP4F11 or CYP4F22 or CYP4F2 or CYP4F8 or CYP4F3
   Evidence: PMID 9837935, 2377602, 10224163
   MetaNetX MNXR103940

53. MAR00983, EC 1.13.11.33
   arachidonate + O2 => 15(S)-HPETE  (cytosol)
   Genes: ALOX15 or ALOX15B
   KEGG R01593; MetaNetX MNXR107075 Closed in the default model.

54. MAR00991, EC 1.14.14.1
   15(S)-HPETE <=> 15H-11,12-EETA  (cytosol)
   Genes: CYP3A43 or CYP2D6 or CYP3A5 or CYP2C18 or CYP2E1 or CYP2J2 or CYP19A1 or CYP1B1 or CYP2C9 or CYP2C8 or CYP1A1 or CYP1A2 or CYP4B1 or CYP2U1 or CYP3A4 or CYP3A7 or CYP2C19 or CYP2S1 or CYP4F11 or CYP4Z1 or CYP4F12 or CYP4X1 or CYP4F8 or CYP2B6 or CYP2F1 or CYP2A13 or CYP2A7 or CYP2A6
   KEGG R07042; MetaNetX MNXR110752

55. MAR00992, EC 1.14.14.1
   11,12,15-THETA <=> 15H-11,12-EETA + H2O  (cytosol)
   Genes: CYP3A43 or CYP2D6 or CYP3A5 or CYP2C18 or CYP2E1 or CYP2J2 or CYP19A1 or CYP1B1 or CYP2C9 or CYP2C8 or CYP1A1 or CYP1A2 or CYP4B1 or CYP2U1 or CYP3A4 or CYP3A7 or CYP2C19 or CYP2S1 or CYP4F11 or CYP4Z1 or CYP4F12 or CYP4X1 or CYP4F8 or CYP2B6 or CYP2F1 or CYP2A13 or CYP2A7 or CYP2A6
   KEGG R07044; MetaNetX MNXR110754

56. MAR00993, EC 1.14.14.1
   11h-14,15-EETA <=> 15(S)-HPETE  (cytosol)
   Genes: CYP3A43 or CYP2D6 or CYP3A5 or CYP2C18 or CYP2E1 or CYP2J2 or CYP19A1 or CYP1B1 or CYP2C9 or CYP2C8 or CYP1A1 or CYP1A2 or CYP4B1 or CYP2U1 or CYP3A4 or CYP3A7 or CYP2C19 or CYP2S1 or CYP4F11 or CYP4Z1 or CYP4F12 or CYP4X1 or CYP4F8 or CYP2B6 or CYP2F1 or CYP2A13 or CYP2A7 or CYP2A6
   KEGG R07043; MetaNetX MNXR110753

57. MAR01010, EC 1.13.11.31
   14,15-DiHETE <=> 15(S)-HPETE  (cytosol)
   Genes: ALOX12
   Evidence: PMID 10224163
   KEGG R07043; MetaNetX MNXR103778

58. MAR01015, EC 1.13.11.34
   15(S)-HPETE + O2 => 5,6-epoxytetraene + H2O2  (cytosol)
   Genes: ALOX5
   Evidence: PMID 9870464, 11323741
   MetaNetX MNXR103777 Closed in the default model.

59. MAR01020, EC 3.3.2.9, 3.3.2.10
   5,6-epoxytetraene + H2O <=> lipoxin B4  (cytosol)
   Genes: EPHX2 or EPHX1
   Evidence: PMID 11323741, 9870464
   KEGG R07032; MetaNetX MNXR103779, MNXR110744

60. MAR01025, EC 3.3.2.9, 3.3.2.10
   5,6-epoxytetraene + H2O <=> lipoxin A4  (cytosol)
   Genes: EPHX2 or EPHX1
   Evidence: PMID 9870464, 11323741
   KEGG R07031; MetaNetX MNXR103780, MNXR110743

61. MAR00985, EC 1.13.11.33
   arachidonate + O2 => 15(S)-HPETE  (nucleus)
   Genes: ALOX15 or ALOX15B
   KEGG R01593

62. MAR01011, EC 1.13.11.31
   14,15-DiHETE <=> 15(S)-HPETE  (nucleus)
   Genes: ALOX12
   Evidence: PMID 10224163
   KEGG R07043; MetaNetX MNXR103778

63. MAR01016, EC 1.13.11.34
   15(S)-HPETE + O2 => 5,6-epoxytetraene + H2O2  (nucleus)
   Genes: ALOX5
   Evidence: PMID 9870464, 11323741
   MetaNetX MNXR103777 Closed in the default model.

64. MAR01021, EC 3.3.2.9, 3.3.2.10
   5,6-epoxytetraene + H2O <=> lipoxin B4  (nucleus)
   Genes: EPHX2 or EPHX1
   Evidence: PMID 11323741, 9870464
   KEGG R07032; MetaNetX MNXR103779, MNXR110744

65. MAR01026, EC 3.3.2.9, 3.3.2.10
   5,6-epoxytetraene + H2O <=> lipoxin A4  (nucleus)
   Genes: EPHX2 or EPHX1
   Evidence: PMID 9870464, 11323741
   KEGG R07031; MetaNetX MNXR110743

66. MAR00986, EC 1.13.11.33
   arachidonate + O2 => 15(S)-HPETE  (endoplasmic reticulum)
   Genes: ALOX15 or ALOX15B
   KEGG R01593

67. MAR01017, EC 1.13.11.34
   15(S)-HPETE + O2 => 5,6-epoxytetraene + H2O2  (endoplasmic reticulum)
   Genes: ALOX5
   Evidence: PMID 9870464, 11323741
   MetaNetX MNXR103777

68. MAR01022, EC 3.3.2.9, 3.3.2.10
   5,6-epoxytetraene + H2O <=> lipoxin B4  (endoplasmic reticulum)
   Genes: EPHX2 or EPHX1
   Evidence: PMID 11323741, 9870464
   KEGG R07032; MetaNetX MNXR103779, MNXR110744

69. MAR01027, EC 3.3.2.9, 3.3.2.10
   5,6-epoxytetraene + H2O <=> lipoxin A4  (endoplasmic reticulum)
   Genes: EPHX2 or EPHX1
   Evidence: PMID 9870464, 11323741
   KEGG R07031; MetaNetX MNXR103780, MNXR110743

70. MAR00994, EC 1.14.14.1
   11,14,15-THETA <=> 11h-14,15-EETA + H2O  (cytosol)
   Genes: CYP3A43 or CYP2D6 or CYP3A5 or CYP2C18 or CYP2E1 or CYP2J2 or CYP19A1 or CYP1B1 or CYP2C9 or CYP2C8 or CYP1A1 or CYP1A2 or CYP4B1 or CYP2U1 or CYP3A4 or CYP3A7 or CYP2C19 or CYP2S1 or CYP4F11 or CYP4Z1 or CYP4F12 or CYP4X1 or CYP4F8 or CYP2B6 or CYP2F1 or CYP2A13 or CYP2A7 or CYP2A6
   KEGG R07045; MetaNetX MNXR110755

71. MAR00995, EC 1.14.99.1
   arachidonate + H+ + NADPH + O2 => 15(R)-HETE + H2O + NADP+  (cytosol)
   Genes: PTGS2 or PTGS1

72. MAR00998, EC 1.13.11.34
   15(R)-HETE + O2 => (5S,6S)-epoxy-(15R)-hydroxy-ETE + H2O  (cytosol)
   Genes: ALOX5
   Evidence: PMID 11323741, 11323741, 9870464
   MetaNetX MNXR103597

73. MAR01002, EC 3.3.2.9, 3.3.2.10
   (5S,6S)-epoxy-(15R)-hydroxy-ETE + H2O <=> 15-epi-lipoxin A4  (cytosol)
   Genes: EPHX2 or EPHX1
   Evidence: PMID 11323741, 9870464, 11323741
   MetaNetX MNXR103586

74. MAR01006, EC 3.3.2.9, 3.3.2.10
   (5S,6S)-epoxy-(15R)-hydroxy-ETE + H2O <=> 15-epi-lipoxin B4  (cytosol)
   Genes: EPHX2 or EPHX1
   Evidence: PMID 11323741, 11323741, 9870464
   MetaNetX MNXR103588

75. MAR00997, EC 1.14.99.1
   arachidonate + H+ + NADPH + O2 => 15(R)-HETE + H2O + NADP+  (endoplasmic reticulum)
   Genes: PTGS2 or PTGS1

76. MAR01000, EC 1.13.11.34
   15(R)-HETE + O2 => (5S,6S)-epoxy-(15R)-hydroxy-ETE + H2O  (endoplasmic reticulum)
   Genes: ALOX5
   Evidence: PMID 11323741, 11323741, 9870464
   MetaNetX MNXR103597

77. MAR01004, EC 3.3.2.9, 3.3.2.10
   (5S,6S)-epoxy-(15R)-hydroxy-ETE + H2O <=> 15-epi-lipoxin A4  (endoplasmic reticulum)
   Genes: EPHX2 or EPHX1
   Evidence: PMID 11323741, 9870464, 11323741
   MetaNetX MNXR103586

78. MAR01008, EC 3.3.2.9, 3.3.2.10
   (5S,6S)-epoxy-(15R)-hydroxy-ETE + H2O <=> 15-epi-lipoxin B4  (endoplasmic reticulum)
   Genes: EPHX2 or EPHX1
   Evidence: PMID 11323741, 11323741, 9870464
   MetaNetX MNXR103588

79. MAR01013, EC 1.13.11.34
   14,15-DiHETE + 2 H+ + O2 => H2O + lipoxin B4  (cytosol)
   Genes: ALOX5
   Evidence: PMID 9870464, 11323741
   MetaNetX MNXR103782 Closed in the default model.

80. MAR01014, EC 1.13.11.34
   14,15-DiHETE + 2 H+ + O2 => H2O + lipoxin B4  (nucleus)
   Genes: ALOX5
   Evidence: PMID 9870464, 11323741
   MetaNetX MNXR103782

81. MAR01029, EC 1.13.11.31
   arachidonate + O2 => 12(S)-HPETE  (cytosol)
   Genes: ALOX12
   KEGG R01596; MetaNetX MNXR107078 Closed in the default model.

82. MAR01037, EC 1.13.11.31
   12(S)-HPETE + 2 GSH => 12(S)-HETE + GSSG + H2O  (cytosol)
   Genes: ALOX12

83. MAR01040
   12(S)-HETE + NADP+ => 12-oxoETE + H+ + NADPH  (cytosol)

84. MAR01071, EC 1.14.13.30
   12(S)-HETE + H+ + NADPH + O2 => 12,20-diHETE + H2O + NADP+  (cytosol)
   Genes: CYP4F11 or CYP4F22 or CYP4F2 or CYP4F8 or CYP4F3
   Evidence: PMID 3040745
   MetaNetX MNXR103946

85. MAR01073, EC 1.13.11.31
   12(S)-HETE + 2 H+ + O2 => 11,12-dihydroxy-(5E,7E,9E,14Z)-eicosatetraenoate + H2O  (cytosol)
   Genes: ALOX12

86. MAR01074, EC 1.3.1.-
   12(S)-HETE + H+ + NADH <=> 12-hetre + NAD+  (cytosol)
   Genes: PTGR1 or HSD17B12 or TECRL

87. MAR01075, EC 1.13.11.34
   12(S)-HETE + 2 H+ + O2 => H2O + leukotriene B4  (cytosol)
   Genes: ALOX5
   Evidence: PMID 9837935, 2377602, 10224163
   MetaNetX MNXR103939 Closed in the default model.

88. MAR01041, EC 5.4.4.-
   12(S)-HPETE <=> hepoxilin B3  (cytosol)
   KEGG R07040; MetaNetX MNXR110750

89. MAR01042
   H2O + hepoxilin B3 <=> trioxilin B3  (cytosol)
   KEGG R07037; MetaNetX MNXR110747

90. MAR01043, EC 1.11.1.9
   12(S)-HPETE <=> hepoxilin A3  (cytosol)
   Genes: GPX7 or PRDX6 or GPX8 or GPX4 or GPX2 or GPX6 or GPX3 or GPX5 or GPX1
   Evidence: PMID 9837935, 3942774, 2377602, 10224163
   KEGG R07039; MetaNetX MNXR103944, MNXR110749

91. MAR01050, EC 2.5.1.18
   GSH + hepoxilin A3 <=> hepoxilin A3-c  (cytosol)
   Genes: MGST1 or GSTO2 or GSTP1 or MGST2 or GSTT2 or GSTZ1 or GSTT2B or GSTM1 or GSTM5 or GSTM3 or MGST3 or PTGES or GSTO1 or HPGDS or GSTM4 or GSTA4 or GSTA3 or GSTA5 or GSTK1 or GSTM2 or GSTA1 or GSTA2
   Evidence: PMID 9755286
   MetaNetX MNXR103945

92. MAR01055, EC 3.3.2.9, 3.3.2.10
   H2O + hepoxilin A3 <=> trioxilin A3  (cytosol)
   Genes: EPHX2 or EPHX1
   Evidence: PMID 3942774
   MetaNetX MNXR103943

93. MAR01059, EC 1.14.13.30
   H+ + hepoxilin A3 + NADPH + O2 => 20-OH-hepoxilin A3 + H2O + NADP+  (cytosol)
   Genes: CYP4F11 or CYP4F22 or CYP4F2 or CYP4F8 or CYP4F3
   Evidence: PMID 9837935, 2377602, 10224163
   MetaNetX MNXR103942

94. MAR01030, EC 1.13.11.31
   arachidonate + O2 => 12(S)-HPETE  (extracellular)
   Genes: ALOX12
   KEGG R01596; MetaNetX MNXR107078 Closed in the default model.

95. MAR01045, EC 1.11.1.9
   12(S)-HPETE <=> hepoxilin A3  (extracellular)
   Genes: GPX7 or PRDX6 or GPX8 or GPX4 or GPX2 or GPX6 or GPX3 or GPX5 or GPX1
   Evidence: PMID 9837935, 3942774, 2377602, 10224163
   KEGG R07039; MetaNetX MNXR103944

96. MAR01033, EC 1.13.11.31
   arachidonate + O2 => 12(S)-HPETE  (endoplasmic reticulum)
   Genes: ALOX12
   KEGG R01596; MetaNetX MNXR107078

97. MAR01039, EC 1.13.11.31
   12(S)-HPETE + 2 GSH => 12(S)-HETE + GSSG + H2O  (endoplasmic reticulum)
   Genes: ALOX12

98. MAR01072, EC 1.14.13.30
   12(S)-HETE + H+ + NADPH + O2 => 12,20-diHETE + H2O + NADP+  (endoplasmic reticulum)
   Genes: CYP4F11 or CYP4F22 or CYP4F2 or CYP4F8 or CYP4F3
   Evidence: PMID 3040745
   MetaNetX MNXR103946

99. MAR01077, EC 1.13.11.34
   12(S)-HETE + 2 H+ + O2 => H2O + leukotriene B4  (endoplasmic reticulum)
   Genes: ALOX5
   Evidence: PMID 9837935, 2377602, 10224163
   MetaNetX MNXR103939 Closed in the default model.

100. MAR01049, EC 1.11.1.9
   12(S)-HPETE <=> hepoxilin A3  (endoplasmic reticulum)
   Genes: GPX7 or PRDX6 or GPX8 or GPX4 or GPX2 or GPX6 or GPX3 or GPX5 or GPX1
   Evidence: PMID 9837935, 3942774, 2377602, 10224163
   KEGG R07039; MetaNetX MNXR103944

101. MAR01057, EC 3.3.2.9, 3.3.2.10
   H2O + hepoxilin A3 <=> trioxilin A3  (endoplasmic reticulum)
   Genes: EPHX2 or EPHX1
   Evidence: PMID 3942774
   MetaNetX MNXR103943

102. MAR01061, EC 1.14.13.30
   H+ + hepoxilin A3 + NADPH + O2 => 20-OH-hepoxilin A3 + H2O + NADP+  (endoplasmic reticulum)
   Genes: CYP4F11 or CYP4F22 or CYP4F2 or CYP4F8 or CYP4F3
   Evidence: PMID 9837935, 2377602, 10224163
   MetaNetX MNXR103942

103. MAR01062, EC 1.13.11.31
   arachidonate + O2 => 8(S)-HPETE  (cytosol)
   Genes: ALOX12
   KEGG R07053; MetaNetX MNXR110763

104. MAR01063, EC 1.13.11.31
   8(S)-HPETE + 2 GSH => 8(S)-HETE + GSSG + H2O  (cytosol)
   Genes: ALOX12

105. MAR01064, EC 1.13.11.31
   arachidonate + O2 => (11R)-HPETE  (cytosol)
   Genes: ALOX12
   KEGG R07047; MetaNetX MNXR110757

106. MAR03015, EC 3.1.2.2, 3.1.2.22
   arachidonyl-CoA + H2O => arachidonate + CoA + H+  (peroxisome)
   Genes: ACOT7 or ACOT2 or PPT1 or BAAT or ACOT4 or ACOT1 or ACOT6 or PPT2 or EGFL8
   Evidence: PMID 10092594, 6151837
   KEGG R08183; MetaNetX MNXR105320, MNXR99131 Closed in the default model.

107. MAR00987, EC 1.13.11.33
   arachidonate + O2 => 15(S)-HPETE  (peroxisome)
   Genes: ALOX15 or ALOX15B
   KEGG R01593

108. MAR01018, EC 1.13.11.34
   15(S)-HPETE + O2 => 5,6-epoxytetraene + H2O2  (peroxisome)
   Genes: ALOX5
   Evidence: PMID 9870464, 11323741
   MetaNetX MNXR103777

109. MAR01023, EC 3.3.2.9, 3.3.2.10
   5,6-epoxytetraene + H2O <=> lipoxin B4  (peroxisome)
   Genes: EPHX2 or EPHX1
   Evidence: PMID 11323741, 9870464
   KEGG R07032; MetaNetX MNXR103779, MNXR110744

110. MAR01028, EC 3.3.2.9, 3.3.2.10
   5,6-epoxytetraene + H2O <=> lipoxin A4  (peroxisome)
   Genes: EPHX2 or EPHX1
   Evidence: PMID 9870464, 11323741
   KEGG R07031; MetaNetX MNXR103780, MNXR110743

111. MAR00996, EC 1.14.99.1
   arachidonate + H+ + NADPH + O2 => 15(R)-HETE + H2O + NADP+  (peroxisome)
   Genes: PTGS2 or PTGS1

112. MAR00999, EC 1.13.11.34
   15(R)-HETE + O2 => (5S,6S)-epoxy-(15R)-hydroxy-ETE + H2O  (peroxisome)
   Genes: ALOX5
   Evidence: PMID 11323741, 11323741, 9870464
   MetaNetX MNXR103597

113. MAR01003, EC 3.3.2.9, 3.3.2.10
   (5S,6S)-epoxy-(15R)-hydroxy-ETE + H2O <=> 15-epi-lipoxin A4  (peroxisome)
   Genes: EPHX2 or EPHX1
   Evidence: PMID 11323741, 9870464, 11323741
   MetaNetX MNXR103586

114. MAR01007, EC 3.3.2.9, 3.3.2.10
   (5S,6S)-epoxy-(15R)-hydroxy-ETE + H2O <=> 15-epi-lipoxin B4  (peroxisome)
   Genes: EPHX2 or EPHX1
   Evidence: PMID 11323741, 11323741, 9870464
   MetaNetX MNXR103588

115. MAR01034, EC 1.13.11.31
   arachidonate + O2 => 12(S)-HPETE  (peroxisome)
   Genes: ALOX12
   KEGG R01596; MetaNetX MNXR107078

116. MAR01048, EC 1.11.1.9
   12(S)-HPETE <=> hepoxilin A3  (peroxisome)
   Genes: GPX7 or PRDX6 or GPX8 or GPX4 or GPX2 or GPX6 or GPX3 or GPX5 or GPX1
   Evidence: PMID 9837935, 3942774, 2377602, 10224163
   KEGG R07039; MetaNetX MNXR103944

117. MAR01054, EC 2.5.1.18
   GSH + hepoxilin A3 <=> hepoxilin A3-c  (peroxisome)
   Genes: MGST1 or GSTO2 or GSTP1 or MGST2 or GSTT2 or GSTZ1 or GSTT2B or GSTM1 or GSTM5 or GSTM3 or MGST3 or PTGES or GSTO1 or HPGDS or GSTM4 or GSTA4 or GSTA3 or GSTA5 or GSTK1 or GSTM2 or GSTA1 or GSTA2
   Evidence: PMID 9755286
   MetaNetX MNXR103945

118. MAR01058, EC 3.3.2.9, 3.3.2.10
   H2O + hepoxilin A3 <=> trioxilin A3  (peroxisome)
   Genes: EPHX2 or EPHX1
   Evidence: PMID 3942774
   MetaNetX MNXR103943

Genes: CYP3A43, CYP2D6, CYP3A5, CYP2C18, CYP2E1, CYP2J2, CYP19A1, CYP1B1, CYP2C9, CYP2C8, CYP1A1, CYP1A2, CYP4B1, CYP2U1, CYP3A4, CYP3A7, CYP2C19, CYP2S1, CYP4F11, CYP4Z1, CYP4F12, CYP4X1, CYP4F8, CYP2B6, CYP2F1, CYP2A13, CYP2A7, CYP2A6, CYP3A7-CYP3A51P, CYP4A22, CYP4A11, EPHX2, EPHX1, ALOX5, GPX7, PRDX6, GPX8, GPX4, GPX2, GPX6, GPX3, GPX5, GPX1, ALOX12, CYP4F22, CYP4F2, CYP4F3, DHRS4, CBR1, CBR3, ALOX15, ALOX15B, PTGS2, PTGS1, MGST1, GSTO2, GSTP1, MGST2, GSTT2, GSTZ1, GSTT2B, GSTM1, GSTM5, GSTM3, MGST3, PTGES, GSTO1, HPGDS, GSTM4, GSTA4, GSTA3, GSTA5, GSTK1, GSTM2, GSTA1, GSTA2, ACAA1, HSD17B10, HADHA, ACOX3, ACOT7, ACOT8, ACOT2, ECHS1, SLC27A1, HSD17B4, BAAT, HADHB, HADH, SLC27A2, SLC27A3, AASDH, ACOX1, ACSF2, SLC27A4, ACAA2, ACSF3, ACOT4, ACOT1, AMACR, PTGR1, HSD17B12, TECRL, PPT1, ACOT6, PPT2, EGFL8